CMP-legionaminate biosynthesis I in an organism or community that the file does not name
Subsystem of gapseq_com (YunliEricHsieh/IMIC), a genome-scale metabolic model of an organism or community that the file does not name. It holds 4 reactions and 3 genes.
The model file names no subsystems; reactions are grouped by the subsystem or pathway that their identifiers have in BiGG, VMH, KEGG or MetaCyc, so a group may be only a fragment of its pathway.

1. L-glutamine:D-fructose-6-phosphate isomerase (deaminating)
   D-fructose-6-phosphate-c0 + L-Glutamine-c0 → D-Glucosamine phosphate-c0 + L-Glutamate-c0  (c 8)
   Genes: HLX50_12035

2. L-glutamine:D-fructose-6-phosphate isomerase (deaminating)
   D-Glucosamine phosphate-c0 + L-Glutamate-c0 → D-fructose-6-phosphate-c0 + L-Glutamine-c0  (c 8)

3. D-Glucosamine 1-phosphate 1,6-phosphomutase
   D-Glucosamine phosphate-c0 → D-Glucosamine1-phosphate-c0  (c 8)
   Genes: HLX50_09400

4. D-Glucosamine 1-phosphate 1,6-phosphomutase
   D-Glucosamine1-phosphate-c0 → D-Glucosamine phosphate-c0  (c 8)
   Genes: HLX50_20590